One subsystem of AGORA2 Streptococcus mutans SF12, a genome-scale metabolic model of Streptococcus mutans SF12, version 2.01: 6 reactions and 6 genes.

- ATP + myo-inositol 1,3,4,6-tetrakisphosphate(8-) => ADP + H+ + myo-inositol 1,3,4,5,6-pentakisphosphate(10-) in the cytosol. ATP:1D-Myo-Inositol-1, 3, 4, 6-Tetrakisphosphate 5-Phosphotransferase (EC 2.7.1.140), encoded by WP_002267764.1 or SMU105_RS01175 or SMU105_RS07590.
- H2O + myo-inositol hexakisphosphate(12-) <=> myo-inositol 1,3,4,5,6-pentakisphosphate(10-) + phosphate in the cytosol. myo-Inositol-hexakisphosphate 6-phosphohydrolase, encoded by SMU105_RS01620.
- H2O + 1D-myo-inositol 1-phosphate(2-) => myo-inositol + phosphate in the cytosol. Myo-Inositol 1-Phosphatase (EC 3.1.3.25), encoded by SMU105_RS02825.
- H2O + 1D-myo-inositol 3-phosphate(2-) => myo-inositol + phosphate in the cytosol. Myo-Inositol 3-Phosphatase (EC 3.1.3.25), encoded by SMU105_RS02825.
- H2O + 1D-myo-inositol 4-phosphate(2-) => myo-inositol + phosphate in the cytosol. Myo-Inositol 4-Phosphatase (EC 3.1.3.25), encoded by SMU105_RS02825.
- ATP + 1-phosphatidyl-1D-myo-inositol 4-phosphate(3-) <=> ADP + H+ + phosphatidylinositol 4,5-bisphosphate in the cytosol. ATP:1-phosphatidyl-1D-myo-inositol-4-phosphate 5-phosphotransferase, encoded by WP_002267651.1.

Subsystem: Inositol phosphate metabolism